11172 (SBRG/Pseudomonas_putida_GEMs): Porphyrin and chlorophyll metabolism
Organism: an organism or community that the file does not name
9 reactions and 11 genes.
The model file names no subsystems; reactions are grouped by the subsystem or pathway that their identifiers have in BiGG, VMH, KEGG or MetaCyc, so a group may be only a fragment of its pathway.

1. cob I yrinic acid a c diamide adenosyltransferase, EC 2.5.1.17
   ATP + Cob(I)yrinate a,c diamide + H+ -> Adenosyl cobyrinate diamide + Inorganic triphosphate  (cytosol)
   Genes: PP_1672
   MetaNetX MNXR96982

2. precorrin 3B C17 methyltransferase, EC 2.1.1.131
   S-Adenosyl-L-methionine + Precorrin 3B -> S-Adenosyl-L-homocysteine + 3 H+ + Precorrin 4  (cytosol)
   Genes: PP_4826 or 12633_04948

3. precorrin 4 C11 methyltransferase, EC 2.1.1.133
   S-Adenosyl-L-methionine + Precorrin 4 -> S-Adenosyl-L-homocysteine + H+ + Precorrin 5  (cytosol)
   Genes: PP_3410 or 12633_02540

4. precorrin 2 C20 methyltransferase, EC 2.1.1.130
   S-Adenosyl-L-methionine + Dihydrosirohydrochlorin -> S-Adenosyl-L-homocysteine + H+ + Precorrin 3 A  (cytosol)
   Genes: PP_4827

5. precorrin 6A reductase, EC 1.3.1.54
   H+ + NADPH + Precorrin 6A -> NADP+ + Precorrin 6B  (cytosol)
   Genes: PP_4832

6. precorrin 6Y C5 15 methyltransferase decarboxylating, EC 2.1.1.132
   2 S-Adenosyl-L-methionine + Precorrin 6B -> 2 S-Adenosyl-L-homocysteine + CO2 + 2 H+ + Precorrin 8  (cytosol)
   Genes: PP_4830

7. Porphobilinogen synthase, EC 4.2.1.24
   2 5-Amino-4-oxopentanoate + H+ -> 2 H2O + Porphobilinogen  (chloroplast)
   Genes: 12633_02451
   Rhea http://identifiers.org/rhea/24064, http://identifiers.org/rhea/24065

8. Mg-protoporphyrin IX magnesium-lyase, EC 6.6.1.1
   ATP + H2O + Magnesium + Protoporphyrin -> ADP + 3 H+ + Magnesium protoporphyrin + Phosphate  (cytosol)
   Genes: 12633_03021
   Rhea http://identifiers.org/rhea/13961, http://identifiers.org/rhea/13962

9. Uroporphyrinogen methyltransferase, EC 2.1.1.107
   2 S-Adenosyl-L-methionine + Uroporphyrinogen III -> 2 S-Adenosyl-L-homocysteine + Dihydrosirohydrochlorin + 2 H+  (chloroplast)
   Genes: 12633_01596
   Rhea http://identifiers.org/rhea/32459, http://identifiers.org/rhea/32460